One carbon pool by folate in Lactiplantibacillus plantarum
Subsystem of Lactobacillus plantarum strain TMW 1.277 (Tjmoutinho/Lactobacillus), a genome-scale metabolic model of Lactiplantibacillus plantarum. It holds 11 reactions and 7 genes.
The model file names no subsystems; reactions are grouped by the subsystem or pathway that their identifiers have in BiGG, VMH, KEGG or MetaCyc, so a group may be only a fragment of its pathway.

1. 5-methyltetrahydrofolate:NADP+ oxidoreductase, EC 1.5.1.20
   NADP + 5-Methyltetrahydrofolate ⇌ NADPH + H+ + 5-10-Methylenetetrahydrofolate  (cytosol)
   Genes: 1590_._470_._peg_._1146

2. 5,10-methylenetetrahydrofolate:NADP+ oxidoreductase, EC 1.5.1.5
   NADP + 5-10-Methylenetetrahydrofolate ⇌ NADPH + 5-10-Methenyltetrahydrofolate  (cytosol)
   Genes: 1590_._470_._peg_._1329 and 1590_._470_._peg_._1329

3. 5,10-Methenyltetrahydrofolate 5-hydrolase(decyclizing), EC 3.5.4.9
   H2O + 5-10-Methenyltetrahydrofolate ⇌ H+ + 10-Formyltetrahydrofolate  (cytosol)
   Genes: 1590_._470_._peg_._1495 or (1590_._470_._peg_._1329 and 1590_._470_._peg_._1329)

4. Formate:tetrahydrofolate ligase (ADP-forming), EC 6.3.4.3
   ATP + Formate + Tetrahydrofolate ⇌ ADP + Phosphate + 10-Formyltetrahydrofolate  (cytosol)
   Genes: 1590_._470_._peg_._1495

5. rxn03005, EC 2.1.2.2
   2 H+ + Tetrahydrofolate + N-Formyl-GAR ⇌ H2O + 5-10-Methenyltetrahydrofolate + GAR  (cytosol)
   Genes: 1590_._470_._peg_._2281

6. S-Aminomethyldihydrolipoylprotein:(6S)-tetrahydrofolate aminomethyltransferase (ammonia-forming), EC 2.1.2.10
   H2O + 5-10-Methenyltetrahydrofolate ⇌ H+ + 5-Formyltetrahydrofolate  (cytosol)
   Genes: 1590_._470_._peg_._2281

7. 5-Formyltetrahydrofolate:L-glutamate N-formiminotransferase, EC 2.1.2.5
   L-Glutamate + 5-Formyltetrahydrofolate ⇌ H+ + Tetrahydrofolate + N-Formyl-L-glutamate  (cytosol)
   Genes: 1590_._470_._peg_._1345

8. 5,6,7,8-Tetrahydrofolate:NADP+ oxidoreductase, EC 1.5.1.3
   NADP + Tetrahydrofolate ⇌ NADPH + H+ + Dihydrofolate  (cytosol)
   Genes: 1590_._470_._peg_._3331

9. Dihydrofolate:NADP+ oxidoreductase, EC 1.5.1.3
   NADP + Dihydrofolate ⇌ NADPH + H+ + Folate  (cytosol)
   Genes: 1590_._470_._peg_._3331

10. 5-Formyltetrahydrofolate cyclo-ligase (ADP-forming), EC 6.3.3.2
   ATP + 5-Formyltetrahydrofolate → ADP + Phosphate + 5-10-Methenyltetrahydrofolate  (cytosol)
   Genes: 1590_._470_._peg_._1303

11. 5-methyltetrahydrofolate:NAD+ oxidoreductase, EC 1.5.1.20
   NAD + 5-Methyltetrahydrofolate ⇌ NADH + H+ + 5-10-Methylenetetrahydrofolate  (cytosol)
   Genes: 1590_._470_._peg_._1146

Genes: 1590_._470_._peg_._1146, 1590_._470_._peg_._1329, 1590_._470_._peg_._1345, 1590_._470_._peg_._1495, 1590_._470_._peg_._1303, 1590_._470_._peg_._2281, 1590_._470_._peg_._3331